Cardiolipin Biosynthesis CL(16:1(9Z)/22:6(4Z,7Z,10Z,13Z,16Z,19Z)/18:1(9Z)/20:5(5Z,8Z,11Z,14Z,17Z)) (SMP0642864)

Organism: Rattus norvegicus
Category: Metabolite Pathway / Metabolic

Summary:
Cardiolipin (CL) is an important component of the inner mitochondrial membrane where it constitutes about 20% of the total lipid composition. It is essential for the optimal function of numerous enzymes that are involved in mitochondrial energy metabolism (Wikipedia). Cardiolipin biosynthesis occurs mainly in the mitochondria, but there also exists an alternative synthesis route for CDP-diacylglycerol that takes place in the endoplasmic reticulum. This second route may supplement this pathway. All membrane-localized enzymes are coloured dark green in the image. First, dihydroxyacetone phosphate (or glycerone phosphate) from glycolysis is used by the cytosolic enzyme glycerol-3-phosphate dehydrogenase [NAD(+)] to synthesize sn-glycerol 3-phosphate. Second, the mitochondrial outer membrane enzyme glycerol-3-phosphate acyltransferase esterifies an acyl-group to the sn-1 position of sn-glycerol 3-phosphate to form 1-acyl-sn-glycerol 3-phosphate (lysophosphatidic acid or LPA). Third, the enzyme 1-acyl-sn-glycerol-3-phosphate acyltransferase converts LPA into phosphatidic acid (PA or 1,2-diacyl-sn-glycerol 3-phosphate) by esterifying an acyl-group to the sn-2 position of the glycerol backbone. PA is then transferred to the inner mitochondrial membrane to continue cardiolipin synthesis. Fourth, magnesium-dependent phosphatidate cytidylyltransferase catalyzes the conversion of PA into CDP-diacylglycerol. Fifth, CDP-diacylglycerol--glycerol-3-phosphate 3-phosphatidyltransferase synthesizes phosphatidylglycerophosphate (PGP). Sixth, phosphatidylglycerophosphatase and protein-tyrosine phosphatase dephosphorylates PGP to form phosphatidylglycerol (PG). Last, cardiolipin synthase catalyzes the synthesis of cardiolipin by transferring a phosphatidyl group from a second CDP-diacylglycerol to PG. It requires a divalent metal cation cofactor.

References:
PMID 15057822, PMID 22673903, PMID 15489334, PMID 15632090